Arginine and Proline Metabolism in Limosilactobacillus reuteri MM2-3
Subsystem of Lactobacillus_reuteri_MM2_3_ (opencobra/cobratoolbox), a genome-scale metabolic model of Limosilactobacillus reuteri MM2-3. It holds 12 reactions and 10 genes.

1. amidase (AMID), EC 3.5.1.4
   H2O + 4-Guanidinobutanamide => 4-Guanidinobutanoate + Ammonium  (cytosol)
   Genes: 585517.3.peg.1001

2. amidase (AMID2), EC 3.5.1.11, 3.5.1.4
   H2O + 2-Phenylacetamide => Ammonium + phenylacetate  (cytosol)
   Genes: 585517.3.peg.1001

3. amidase (AMID4), EC 3.5.1.4
   H2O + Acetamide => acetate + Ammonium  (cytosol)
   Genes: 585517.3.peg.1001

4. amidase (AMID5), EC 3.5.1.4
   H2O + Acrylamide => Ammonium + acrylate  (cytosol)
   Genes: 585517.3.peg.1001

5. Arginine deiminase (ARGDA)
   H2O + L-argininium(1+) => Ammonium + L-citrulline  (cytosol)
   Genes: 585517.3.peg.1124

6. Carbamate kinase (CBMK)
   CO2 + ATP + Ammonium => 2 H+ + ADP + Carbamoyl phosphate  (cytosol)
   Genes: 585517.3.peg.1141

7. L-erythro-4-Hydroxyglutamate:2-oxoglutarate aminotransferase (EHGLAT), EC 2.6.1.23
   2-Oxoglutarate + erythro-4-hydroxy-L-glutamate(1-) => L-glutamate(1-) + 4-hydroxy-2-oxoglutarate(2-)  (cytosol)
   Genes: 585517.3.peg.375 or 585517.3.peg.392

8. glutamate 5-kinase (GLU5K), EC 2.7.2.11
   ATP + L-glutamate(1-) => ADP + L-Glutamate 5-phosphate  (cytosol)
   Genes: 585517.3.peg.1002

9. Glutamate-5-semialdehyde dehydrogenase, reversible (G5SDr)
   H+ + NADPH + L-Glutamate 5-phosphate <=> NADP+ + phosphate + L-Glutamate 5-semialdehyde  (cytosol)
   Genes: 585517.3.peg.1003

10. methylthioadenosine nucleosidase (MTAN), EC 3.2.2.16, 3.2.2.9
   H2O + 5-Methylthioadenosine => Adenine + 5-Methylthio-D-ribose  (cytosol)
   Genes: 585517.3.peg.1246

11. L-ProlineNADP+ 5-oxidoreductase (P5CRyr)
   NADP+ + L-proline <=> 2 H+ + NADPH + 1-Pyrroline-5-carboxylate  (cytosol)
   Genes: 585517.3.peg.1004 or 585517.3.peg.439

12. L-ProlineNAD+ 5-oxidoreductase (PRO1x), EC 1.5.1.2, 1.5.99.8
   NAD+ + L-proline => 2 H+ + NADH + 1-Pyrroline-5-carboxylate  (cytosol)
   Genes: 585517.3.peg.1004 or 585517.3.peg.439